Cardiolipin Biosynthesis CL(a-13:0/i-13:0/i-18:0/a-13:0) (SMP0045792, PW046698)

Organism: Homo sapiens
Category: Disease

Description:
Cardiolipin (CL) is an important component of the inner mitochondrial membrane where it constitutes about 20% of the total lipid composition. It is essential for the optimal function of numerous enzymes that are involved in mitochondrial energy metabolism. (Wikipedia) Cardiolipin biosynthesis occurs mainly in the mitochondria, but there also exists an alternative synthesis route for CDP-diacylglycerol that takes place in the endoplasmic reticulum. This second route may supplement this pathway. All membrane-localized enzymes are coloured dark green in the image. First, dihydroxyacetone phosphate (or glycerone phosphate) from glycolysis is used by the cytosolic enzyme glycerol-3-phosphate dehydrogenase [NAD(+)] to synthesize sn-glycerol 3-phosphate. Second, the mitochondrial outer membrane enzyme glycerol-3-phosphate acyltransferase esterifies an acyl-group to the sn-1 position of sn-glycerol 3-phosphate to form 1-acyl-sn-glycerol 3-phosphate (lysophosphatidic acid or LPA). Third, the enzyme 1-acyl-sn-glycerol-3-phosphate acyltransferase converts LPA into phosphatidic acid (PA or 1,2-diacyl-sn-glycerol 3-phosphate) by esterifying an acyl-group to the sn-2 position of the glycerol backbone. PA is then transferred to the inner mitochondrial membrane to continue cardiolipin synthesis. Fourth, magnesium-dependent phosphatidate cytidylyltransferase catalyzes the conversion of PA into CDP-diacylglycerol. Fifth, CDP-diacylglycerol--glycerol-3-phosphate 3-phosphatidyltransferase synthesizes phosphatidylglycerophosphate (PGP). Sixth, phosphatidylglycerophosphatase and protein-tyrosine phosphatase dephosphorylates PGP to form phosphatidylglycerol (PG). Last, cardiolipin synthase catalyzes the synthesis of cardiolipin by transferring a phosphatidyl group from a second CDP-diacylglycerol to PG. It requires a divalent metal cation cofactor. Newly synthesized cardiolipins undergo remodeling, a process carried out by the enzyme tafazzin. A mutated tafazzin gene disrupts this post-synthetic remodeling and causes Barth syndrome (BTHS), an X-linked human disease (PMID: 16973164). BTHS patients seem to lack acyl specificity and consequently, many potential cardiolipin species can exist (PMID: 16226238).

Proteins:
Phosphatidate cytidylyltransferase 2 (CDS2, O95674); Cardiolipin synthase (CRLS1, Q9UJA2); CDP-diacylglycerol--glycerol-3-phosphate 3-phosphatidyltransferase, mitochondrial (PGS1, Q32NB8); Glycerol-3-phosphate acyltransferase 1, mitochondrial (GPAM, Q9HCL2); Glycerol-3-phosphate dehydrogenase [NAD(+)], cytoplasmic (GPD1, P21695); Phosphatidylglycerophosphatase and protein-tyrosine phosphatase 1 (PTPMT1, Q8WUK0); 1-acyl-sn-glycerol-3-phosphate acyltransferase epsilon (AGPAT5, Q9NUQ2)

Metabolites:
Anteisotridecanoyl-CoA; CDP-DG(a-13:0/i-13:0); CDP-DG(i-18:0/a-13:0); CL(a-13:0/i-13:0/i-18:0/a-13:0); Coenzyme A; Cytidine monophosphate; Cytidine triphosphate; Dihydroxyacetone phosphate; Glycerol 3-phosphate; Hydrogen Ion; Isotridecanoyl-CoA; LPA(a-13:0/0:0); NAD; NADH; PA(a-13:0/i-13:0); PG(a-13:0/i-13:0); PGP(a-13:0/i-13:0); Phosphate; Pyrophosphate; Water

Steps:
1. NADH + Dihydroxyacetone phosphate + Hydrogen Ion => NAD + Glycerol 3-phosphate; catalysed by Glycerol-3-phosphate dehydrogenase [NAD(+)], cytoplasmic (GPD1)
2. Anteisotridecanoyl-CoA + Glycerol 3-phosphate => Coenzyme A + LPA(a-13:0/0:0); catalysed by Glycerol-3-phosphate acyltransferase 1, mitochondrial (GPAM)
3. LPA(a-13:0/0:0) + Isotridecanoyl-CoA => Coenzyme A + PA(a-13:0/i-13:0); catalysed by 1-acyl-sn-glycerol-3-phosphate acyltransferase epsilon (AGPAT5)
4. Cytidine triphosphate + PA(a-13:0/i-13:0) => CDP-DG(a-13:0/i-13:0) + Pyrophosphate; catalysed by Phosphatidate cytidylyltransferase 2 (CDS2); EC 2.7.7.41
5. CDP-DG(a-13:0/i-13:0) + Glycerol 3-phosphate => Cytidine monophosphate + PGP(a-13:0/i-13:0); catalysed by CDP-diacylglycerol--glycerol-3-phosphate 3-phosphatidyltransferase, mitochondrial (PGS1); EC 2.7.8.5
6. PGP(a-13:0/i-13:0) + Water => PG(a-13:0/i-13:0) + Phosphate; catalysed by Phosphatidylglycerophosphatase and protein-tyrosine phosphatase 1 (PTPMT1)
7. CDP-DG(i-18:0/a-13:0) + PG(a-13:0/i-13:0) => Cytidine monophosphate + CL(a-13:0/i-13:0/i-18:0/a-13:0); catalysed by Cardiolipin synthase (CRLS1)

Linked pathways:
Glycolysis via Dihydroxyacetone phosphate

References:
PMID 16678169, PMID 21173190, PMID 22409430, PMID 18238778, PMID 16460752, PMID 24549054, PMID 7772607, PMID 14702039, PMID 17974005